Lactobacillus paralimentarius DSM 13961 = JCM 10707 (Tjmoutinho/Lactobacillus): Glycerolipid metabolism
Organism: Companilactobacillus paralimentarius
3 reactions and 10 genes.
The model file names no subsystems; reactions are grouped by the subsystem or pathway that their identifiers have in BiGG, VMH, KEGG or MetaCyc, so a group may be only a fragment of its pathway.

- ATP + Glycerol ⇌ ADP + H+ + Glycerol-3-phosphate in the cytosol. ATP:glycerol 3-phosphotransferase (EC 2.7.1.30), encoded by 1423765_._3_._peg_._1767 or 1423765_._3_._peg_._1768 or 1423765_._3_._peg_._714.
- NAD + Glycerol ⇌ NADH + H+ + D-Glyceraldehyde in the cytosol. Glycerol:NAD+ oxidoreductase (EC 1.1.1.-, 1.1.1.1, 1.1.1.21), encoded by 1423765_._3_._peg_._1974 or 1423765_._3_._peg_._1975 or 1423765_._3_._peg_._2606 or 1423765_._3_._peg_._2831 or 1423765_._3_._peg_._627.
- H2O + DGDG ⇌ Galactose + MGDG in the cytosol. Digalactosyl-diacylglycerol galactohydrolase (EC 3.2.1.22), encoded by 1423765_._3_._peg_._1171 or 1423765_._3_._peg_._1172.